One subsystem of AGORA2 Escherichia coli KTE3, a genome-scale metabolic model of Escherichia coli KTE3, version 2.01: 10 reactions and 14 genes.

- 2-Oxoglutarate + H+ + NADH ⇌ 2-hydroxyglutarate + NAD+ in the cytosol. 2-hydroxyglutarate dehydrogenase (EC 1.1.99.2), encoded by WP_001332164.1 or WP_001331592.1.
- (S)-3-hydroxybutanoyl-CoA(4-) ⇌ (R)-3-hydroxybutanoyl-CoA(4-) in the cytosol. (S)-3-Hydroxybutanoyl-coa[c] 3-epimerase (EC 5.1.2.3), encoded by (WAU_RS01285 or WAU_RS09320) or (WAU_RS01285 or WAU_RS09320). MetaNetX MNXR6494.
- Acetoacetyl-CoA + Acetate ⇌ Acetoacetate + Acetyl-CoA in the cytosol. Acetyl-CoA:acetoacetyl-CoA transferase, reversible (EC 2.8.3.8), encoded by (WAU_RS09885 or WAU_RS12510 or WAU_RS23180 or WAU_RS23185) and (WAU_RS09880 or WAU_RS12510 or WAU_RS23185 or WAU_RS23180). MetaNetX MNXR340.
- (R)-3-hydroxybutyrate + NAD+ ⇌ Acetoacetate + H+ + NADH in the cytosol. (R)-3-Hydroxybutanoate:NAD+ oxidoreductase (EC 1.1.1.30), encoded by WAU_RS07500. MetaNetX MNXR943.
- Acetate + Butanoyl-CoA ⇌ Acetyl-CoA + Butyrate in the cytosol. Acetyl-CoA:butyrate-CoA transferase, reversible (EC 2.8.3.8), encoded by (WAU_RS23185 or WAU_RS23180 or WAU_RS12510 or WAU_RS09885) and (WAU_RS09880 or WAU_RS23180 or WAU_RS23185 or WAU_RS12510). MetaNetX MNXR980.
- FAD + glutaryl-CoA(5-) + H+ → crotonoyl-CoA(4-) + CO2 + FADH2 in the cytosol. glutaryl-CoA dehydrogenase (EC 1.3.8.6), no gene assigned. MetaNetX MNXR83034.
- crotonoyl-CoA(4-) + H+ + NADH ⇌ Butanoyl-CoA + NAD+ in the cytosol. acyl-CoA dehydrogenase (butanoyl-CoA) (EC 1.3.8.1), encoded by WAU_RS19420. MetaNetX MNXR410.
- D-Malate + NAD+ → CO2 + NADH + Pyruvate in the cytosol. malate decarboxylating oxidoreductase (decarboxylating) (EC 1.1.1.83), encoded by WAU_RS0125165 and WAU_RS0125165. MetaNetX MNXR3382.
- H2O + NAD+ + Succinic semialdehyde ⇌ 2 H+ + NADH + Succinate in the cytosol. succinate-semialdehyde dehydrogenase (NAD), reversible (EC 1.2.1.16, 1.2.1.24), encoded by WAU_RS13195. MetaNetX MNXR4909.
- H2O + NADP+ + Succinic semialdehyde ⇌ 2 H+ + NADPH + Succinate in the cytosol. succinate-semialdehyde dehydrogenase (NADP), reversible (EC 1.2.1.16), encoded by WAU_RS07955. MetaNetX MNXR4910.

Genes: WP_001332164.1, WP_001331592.1, WAU_RS01285, WAU_RS09320, WAU_RS09885, WAU_RS12510, WAU_RS23180, WAU_RS23185, WAU_RS09880, WAU_RS19420, WAU_RS07500, WAU_RS0125165, WAU_RS13195, WAU_RS07955

Subsystem: Butanoate metabolism